# Cardiolipin Biosynthesis CL(i-12:0/i-12:0/a-13:0/19:0) (SMP0376018)

Organism: Homo sapiens
Category: Metabolite Pathway / Metabolic

## Reactions among these elements
1. Dihydroxyacetone phosphate + NADH => Glycerol 3-phosphate + NAD; enzyme: Glycerol-3-phosphate dehydrogenase [NAD(+)], cytoplasmic (GPD1)
2. Isododecanoyl-CoA + Glycerol 3-phosphate => Coenzyme A + LysoPA(i-12:0/0:0); enzyme: Glycerol-3-phosphate acyltransferase (GPAM)
3. LysoPA(i-12:0/0:0) + Isododecanoyl-CoA => PA(i-12:0/i-12:0) + Coenzyme A; enzyme: 1-Acyl-sn-glycerol-3-phosphate acyltransferase epsilon (AGPAT5)
4. Cytidine triphosphate + PA(i-12:0/i-12:0) => Pyrophosphate + CDP-DG(i-12:0/i-12:0); enzyme: Phosphatidate cytidylyltransferase 2 (CDS2)
5. CDP-DG(i-12:0/i-12:0) + Glycerol 3-phosphate => PGP(i-12:0/i-12:0) + Cytidine monophosphate; enzyme: CDP-diacylglycerol--glycerol-3-phosphate 3-phosphatidyltransferase, mitochondrial (PGS1)

## Proteins
Glycerol-3-phosphate dehydrogenase [NAD(+)], cytoplasmic (GPD1, P21695); 1-Acyl-sn-glycerol-3-phosphate acyltransferase epsilon (AGPAT5, Q9NUQ2); Phosphatidate cytidylyltransferase 2 (CDS2, O95674); CDP-diacylglycerol--glycerol-3-phosphate 3-phosphatidyltransferase, mitochondrial (PGS1, Q32NB8); Phosphatidylglycerophosphatase and protein-tyrosine phosphatase 1 (PTPMT1, Q8WUK0); Cardiolipin synthase (CRLS1, Q9UJA2); Glycerol-3-phosphate acyltransferase

## Genes in the diagram
GPAM

## Metabolites
CDP-DG(i-12:0/i-12:0); Coenzyme A; Cytidine monophosphate; Cytidine triphosphate; Dihydroxyacetone phosphate; Glycerol 3-phosphate; Hydrogen Ion; Isododecanoyl-CoA; LysoPA(i-12:0/0:0); NAD; NADH; PA(i-12:0/i-12:0); PG(16:0/16:0); PGP(i-12:0/i-12:0); Phosphate; Pyrophosphate; Water

## Description
Cardiolipin (CL) is an important component of the inner mitochondrial membrane where it constitutes about 20% of the total lipid composition. It is essential for the optimal function of numerous enzymes that are involved in mitochondrial energy metabolism (Wikipedia). Cardiolipin biosynthesis occurs mainly in the mitochondria, but there also exists an alternative synthesis route for CDP-diacylglycerol that takes place in the endoplasmic reticulum. This second route may supplement this pathway. All membrane-localized enzymes are coloured dark green in the image. First, dihydroxyacetone phosphate (or glycerone phosphate) from glycolysis is used by the cytosolic enzyme glycerol-3-phosphate dehydrogenase [NAD(+)] to synthesize sn-glycerol 3-phosphate. Second, the mitochondrial outer membrane enzyme glycerol-3-phosphate acyltransferase esterifies an acyl-group to the sn-1 position of sn-glycerol 3-phosphate to form 1-acyl-sn-glycerol 3-phosphate (lysophosphatidic acid or LPA). Third, the enzyme 1-acyl-sn-glycerol-3-phosphate acyltransferase converts LPA into phosphatidic acid (PA or 1,2-diacyl-sn-glycerol 3-phosphate) by esterifying an acyl-group to the sn-2 position of the glycerol backbone. PA is then transferred to the inner mitochondrial membrane to continue cardiolipin synthesis. Fourth, magnesium-dependent phosphatidate cytidylyltransferase catalyzes the conversion of PA into CDP-diacylglycerol. Fifth, CDP-diacylglycerol--glycerol-3-phosphate 3-phosphatidyltransferase synthesizes phosphatidylglycerophosphate (PGP). Sixth, phosphatidylglycerophosphatase and protein-tyrosine phosphatase dephosphorylates PGP to form phosphatidylglycerol (PG). Last, cardiolipin synthase catalyzes the synthesis of cardiolipin by transferring a phosphatidyl group from a second CDP-diacylglycerol to PG. It requires a divalent metal cation cofactor.

## References
PMID 16678169, PMID 21173190, PMID 22409430, PMID 16460752, PMID 24549054, PMID 7772607, PMID 14702039, PMID 17974005